Biosynthesis of nucleotide sugars - Ochrobactrum sp. BTU1
KEGG pathway occ01250
Organism: Ochrobactrum sp. BTU1 (Prokaryotes > Bacteria > Alphaproteobacteria > Ochrobactrum)
The steps and any description are KEGG's general ones. This genome's genes are matched to them by orthology.
Only part of this genome's gene assignments is listed here.
Class: Pathway map

UDP-MurNAc biosynthesis, Fru-6P => UDP-MurNAc (module M00995, complete in this genome)
1. D-Fructose 6-phosphate => D-Glucosamine 6-phosphate. Reaction R00768.
2. D-Glucosamine 6-phosphate => alpha-D-Glucosamine 1-phosphate. Reaction R02060.
3. alpha-D-Glucosamine 1-phosphate => N-Acetyl-alpha-D-glucosamine 1-phosphate. Acetyl-CoA + alpha-D-Glucosamine 1-phosphate <=> CoA + N-Acetyl-alpha-D-glucosamine 1-phosphate (R05332, EC 2.3.1.157). Catalysed by bifunctional UDP-N-acetylglucosamine pyrophosphorylase / glucosamine-1-phosphate N-acetyltransferase: glmU (KMS41_13950).
4. N-Acetyl-alpha-D-glucosamine 1-phosphate => UDP-N-acetyl-alpha-D-glucosamine. UTP + N-Acetyl-alpha-D-glucosamine 1-phosphate <=> Diphosphate + UDP-N-acetyl-alpha-D-glucosamine (R00416, EC 2.7.7.23). Catalysed by bifunctional UDP-N-acetylglucosamine pyrophosphorylase / glucosamine-1-phosphate N-acetyltransferase: glmU.
5. UDP-N-acetyl-alpha-D-glucosamine => UDP-N-acetyl-3-(1-carboxyvinyl)-D-glucosamine. Phosphoenolpyruvate + UDP-N-acetyl-alpha-D-glucosamine <=> UDP-N-acetyl-3-(1-carboxyvinyl)-D-glucosamine + Orthophosphate (R00660, EC 2.5.1.7). Catalysed by UDP-N-acetylglucosamine 1-carboxyvinyltransferase: murA (KMS41_01235).
6. UDP-N-acetyl-3-(1-carboxyvinyl)-D-glucosamine => UDP-N-acetylmuramate. UDP-N-acetylmuramate + NAD+ <=> UDP-N-acetyl-3-(1-carboxyvinyl)-D-glucosamine + NADH + H+ (R03191, EC 1.3.1.98). Catalysed by UDP-N-acetylmuramate dehydrogenase: murB (KMS41_07070). Alternatively: UDP-N-acetylmuramate + NADP+ <=> UDP-N-acetyl-3-(1-carboxyvinyl)-D-glucosamine + NADPH + H+ (R03192, EC 1.3.1.98). Catalysed by UDP-N-acetylmuramate dehydrogenase: murB.

dTDP-L-Rha biosynthesis, Glc-1P => dTDP-L-Rha (module M00793, complete in this genome)
1. D-Glucose 1-phosphate => dTDP-glucose. dTTP + D-Glucose 1-phosphate <=> Diphosphate + dTDP-glucose (R02328, EC 2.7.7.24). Catalysed by glucose-1-phosphate thymidylyltransferase: rfbA (KMS41_11785).
2. dTDP-glucose => dTDP-4-oxo-6-deoxy-D-glucose. dTDP-glucose <=> dTDP-4-oxo-6-deoxy-D-glucose + H2O (R06513, EC 4.2.1.46). Catalysed by dTDP-glucose 4,6-dehydratase: rfbB (KMS41_11795).
3. dTDP-4-oxo-6-deoxy-D-glucose => dTDP-4-dehydro-beta-L-rhamnose. Reaction R06514.
4. dTDP-4-dehydro-beta-L-rhamnose => dTDP-L-rhamnose. dTDP-L-rhamnose + NADP+ <=> dTDP-4-dehydro-beta-L-rhamnose + NADPH + H+ (R02777, EC 1.1.1.133). Catalysed by dTDP-4-dehydrorhamnose reductase: rfbD (KMS41_11800).

UDP-Xyl/L-Ara biosynthesis, UDP-Glc => UDP-Xyl => UDP-L-Ala (module M00997, complete in this genome)
1. UDP-glucose => UDP-glucuronate. Reaction R00286.
2. UDP-glucuronate => UDP-D-xylose. UDP-glucuronate <=> UDP-D-xylose + CO2 (R01384, EC 4.1.1.35). Catalysed by UDP-glucuronate decarboxylase: KMS41_22595.
3. UDP-D-xylose <=> UDP-L-arabinose. UDP-L-arabinose <=> UDP-D-xylose (R01473, EC 5.1.3.5). Catalysed by UDP-arabinose 4-epimerase: galE (KMS41_22590).

CMP-KDO biosynthesis, ribulose-5P => CMP-KDO (module M00063, partly present)
1. D-Ribulose 5-phosphate => D-Arabinose 5-phosphate. Reaction R01530.
2. D-Arabinose 5-phosphate => 3-Deoxy-D-manno-octulosonate 8-phosphate. 3-Deoxy-D-manno-octulosonate 8-phosphate + Orthophosphate <=> Phosphoenolpyruvate + D-Arabinose 5-phosphate + H2O (R03254, EC 2.5.1.55). Catalysed by 2-dehydro-3-deoxyphosphooctonate aldolase (KDO 8-P synthase): kdsA (KMS41_05670).
3. 3-Deoxy-D-manno-octulosonate 8-phosphate => 3-Deoxy-D-manno-octulosonate. Reaction R03350.
4. 3-Deoxy-D-manno-octulosonate => CMP-3-deoxy-D-manno-octulosonate. CTP + 3-Deoxy-D-manno-octulosonate <=> Diphosphate + CMP-3-deoxy-D-manno-octulosonate (R03351, EC 2.7.7.38). Catalysed by 3-deoxy-manno-octulosonate cytidylyltransferase (CMP-KDO synthetase): KMS41_00075.

UDP-MurNAc biosynthesis, anhMurNAc => UDP-MurNAc (module M00996, partly present)
1. 1,6-Anhydro-N-acetyl-beta-muramate => N-Acetylmuramic acid 6-phosphate. Reaction R12755.
2. N-Acetylmuramic acid 6-phosphate => N-Acetylmuramate. Reaction R11785.
3. N-Acetylmuramate => N-Acetylmuramic acid alpha-1-phosphate. N-Acetylmuramate + ATP <=> N-Acetylmuramic acid alpha-1-phosphate + ADP (R11024, EC 2.7.1.221). Catalysed by N-acetylmuramate 1-kinase: tsaE (KMS41_10910).
4. N-Acetylmuramic acid alpha-1-phosphate => UDP-N-acetylmuramate. N-Acetylmuramic acid alpha-1-phosphate + UTP <=> UDP-N-acetylmuramate + Diphosphate (R11025, EC 2.7.7.99). Catalysed by N-acetyl-alpha-D-muramate 1-phosphate uridylyltransferase: KMS41_10915.

Further reactions
* UDP-2-acetamido-2-deoxy-alpha-D-ribo-hex-3-uluronate => UDP-2-acetamido-3-amino-2,3-dideoxy-alpha-D-glucuronate. UDP-2-acetamido-2-deoxy-alpha-D-ribo-hex-3-uluronate + L-Glutamate <=> UDP-2-acetamido-3-amino-2,3-dideoxy-alpha-D-glucuronate + 2-Oxoglutarate (R10141, EC 2.6.1.98). Catalysed by UDP-2-acetamido-2-deoxy-ribo-hexuluronate aminotransferase: KMS41_07950.
* GDP-mannose => GDP-4-dehydro-6-deoxy-D-mannose. GDP-mannose <=> GDP-4-dehydro-6-deoxy-D-mannose + H2O (R00888, EC 4.2.1.47). Catalysed by GDPmannose 4,6-dehydratase: gmd (KMS41_25280).
* D-Glucose 1-phosphate => UDP-glucose. UTP + D-Glucose 1-phosphate <=> Diphosphate + UDP-glucose (R00289, EC 2.7.7.9). Catalysed by UTP--glucose-1-phosphate uridylyltransferase: galU (KMS41_12325).
* UDP-glucose <=> UDP-alpha-D-galactose (R00291, EC 5.1.3.2). Catalysed by UDP-glucose 4-epimerase: galE (KMS41_05295).
* alpha-D-Glucose 6-phosphate <=> D-Fructose 6-phosphate (R13199, EC 5.3.1.9). Catalysed by glucose-6-phosphate isomerase: pgi (KMS41_01400).
* N-Acetyl-D-glucosamine => N-Acetyl-alpha-D-glucosamine 1-phosphate. N-Acetyl-D-glucosamine + ATP <=> N-Acetyl-alpha-D-glucosamine 1-phosphate + ADP (R08968, EC 2.7.1.162, 2.7.1.-). Catalysed by N-acetylmuramate 1-kinase: tsaE.
* D-Fructose => D-Fructose 6-phosphate. ATP + D-Fructose <=> ADP + D-Fructose 6-phosphate (R00760, EC 2.7.1.4). Catalysed by fructokinase: KMS41_22230.

Modules complete in this genome
* UDP-Glc biosynthesis, Glc => UDP-Glc (M00549)
* dTDP-L-Rha biosynthesis, Glc-1P => dTDP-L-Rha (M00793)
* UDP-GlcNAc biosynthesis, prokaryotes, Fru-6P => UDP-GlcNAc (M00909)
* UDP-MurNAc biosynthesis, Fru-6P => UDP-MurNAc (M00995)
* UDP-Xyl/L-Ara biosynthesis, UDP-Glc => UDP-Xyl => UDP-L-Ala (M00997)
